# Starch and sucrose metabolism - Yersinia pestis A1122
KEGG pathway ypt00500
Organism: Yersinia pestis A1122 (Prokaryotes > Bacteria > Enterobacteria > Yersinia)
Derived from the reference map by orthology, which does not show that the pathway is active here.
Class: Metabolism > Carbohydrate metabolism

[Glycogen biosynthesis, glucose-1P => glycogen/starch (module M00854, complete in this genome)]
Step 1: D-Glucose 1-phosphate => UDP-glucose. UTP + D-Glucose 1-phosphate <=> Diphosphate + UDP-glucose (R00289, EC 2.7.7.9). Catalysed by UTP--glucose-1-phosphate uridylyltransferase: A1122_18200, A1122_18205.
Step 2: UDP-glucose => Amylose. Reaction R00292. No gene is listed for this step.
Step 3: From the substrate of step 1: D-Glucose 1-phosphate => ADP-glucose. ATP + D-Glucose 1-phosphate <=> Diphosphate + ADP-glucose (R00948, EC 2.7.7.27). Catalysed by glucose-1-phosphate adenylyltransferase: glgC (A1122_06120).
Step 4: ADP-glucose => Amylose. ADP-glucose + Amylose <=> ADP + Amylose (R02421, EC 2.4.1.21). Catalysed by starch synthase: glgA (A1122_06125).
Step 5: Amylose <=> Starch (R02110, EC 2.4.1.18). Catalysed by 1,4-alpha-glucan branching enzyme: A1122_06110.

[Glycogen degradation, glycogen => glucose-6P (module M00855, complete in this genome)]
Step 1: Starch => D-Glucose 1-phosphate. Starch + Orthophosphate <=> Amylose + D-Glucose 1-phosphate (R02111, EC 2.4.1.1). Catalysed by glycogen phosphorylase: A1122_06130; 4-alpha-glucanotransferase: malQ (A1122_04515); glycogen debranching enzyme: A1122_06115.
Step 2: D-Glucose 1-phosphate <=> D-Glucose 6-phosphate (R08639, EC 5.4.2.2). Catalysed by phosphoglucomutase: A1122_12645.

[Further reactions]
- D-Glucose 1-phosphate => CDP-glucose. CTP + D-Glucose 1-phosphate <=> Diphosphate + CDP-glucose (R00956, EC 2.7.7.33). Catalysed by glucose-1-phosphate cytidylyltransferase: A1122_10385.
- D-Glucose => D-Glucose 6-phosphate. ATP + D-Glucose <=> ADP + D-Glucose 6-phosphate (R00299, EC 2.7.1.2). Catalysed by glucokinase: glk (A1122_11095).
- D-Glucose 6-phosphate <=> D-Fructose 6-phosphate (R00771, EC 5.3.1.9). Catalysed by glucose-6-phosphate isomerase: pgi (A1122_07275).
- alpha,alpha'-Trehalose 6-phosphate => D-Glucose + D-Glucose 6-phosphate. H2O + alpha,alpha'-Trehalose 6-phosphate <=> D-Glucose + D-Glucose 6-phosphate (R00837, EC 3.2.1.93). Catalysed by trehalose-6-phosphate hydrolase: A1122_07910.
- alpha,alpha-Trehalose => alpha,alpha'-Trehalose 6-phosphate. alpha,alpha-Trehalose + Protein N(pi)-phospho-L-histidine <=> alpha,alpha'-Trehalose 6-phosphate + Protein histidine (R02780, EC 2.7.1.201). Catalysed by sugar PTS system EIIA component: A1122_11000; trehalose PTS system EIIBC or EIIBCA component: A1122_07915.
- Cellobiose => D-Glucose. Cellobiose + H2O <=> 2 D-Glucose (R00306, EC 3.2.1.21). Catalysed by beta-glucosidase: A1122_12025, A1122_01995.
- Cellobiose => 6-Phospho-beta-D-glucosyl-(1,4)-D-glucose. Protein N(pi)-phospho-L-histidine + Cellobiose <=> Protein histidine + 6-Phospho-beta-D-glucosyl-(1,4)-D-glucose (R11172, EC 2.7.1.205). Catalysed by cellobiose PTS system EIIA component: A1122_12675; cellobiose PTS system EIIB component: A1122_12685; cellobiose PTS system EIIC component: A1122_12680.
- 6-Phospho-beta-D-glucosyl-(1,4)-D-glucose => D-Glucose 6-phosphate + D-Glucose. 6-Phospho-beta-D-glucosyl-(1,4)-D-glucose + H2O <=> D-Glucose + D-Glucose 6-phosphate (R00839, EC 3.2.1.86). Catalysed by 6-phospho-beta-glucosidase: A1122_04305; 6-phospho-beta-glucosidase: A1122_20175.
- Cellodextrin => Cellobiose + D-Glucose. Cellodextrin + (n-2) H2O <=> (n-2) D-Glucose + Cellobiose (R02887, EC 3.2.1.21). Catalysed by beta-glucosidase: A1122_12025, A1122_01995.
- Starch <=> Dextrin + Maltose (R02112, EC 3.2.1.1). Catalysed by alpha-amylase: malS (A1122_05420).
- Maltose => D-Glucose. Maltose + H2O <=> 2 D-Glucose (R00028, EC 3.2.1.20). Catalysed by alpha-glucosidase: A1122_00800, A1122_09965.
- Maltose => Maltose 6'-phosphate. Protein N(pi)-phospho-L-histidine + Maltose <=> Protein histidine + Maltose 6'-phosphate (R04111, EC 2.7.1.208). Catalysed by sugar PTS system EIIA component: A1122_11000.
- Maltose => D-Glucose + Amylose. Amylose + n D-Glucose <=> n Maltose (R05196, EC 2.4.1.25). Catalysed by 4-alpha-glucanotransferase: malQ.
- Maltodextrin => Maltose. Maltodextrin + H2O <=> Maltose (R11262, EC 3.2.1.1). Catalysed by alpha-amylase: malS.
- Sucrose => D-Glucose + D-Fructose. Sucrose + H2O <=> D-Fructose + D-Glucose (R00801, EC 3.2.1.20). Catalysed by alpha-glucosidase: A1122_00800, A1122_09965.
- D-Fructose => D-Fructose 6-phosphate. ATP + D-Fructose <=> ADP + D-Fructose 6-phosphate (R00760, EC 2.7.1.4). Catalysed by fructokinase: A1122_09915.
- beta-D-Glucoside => D-Glucose. beta-D-Glucoside + H2O <=> D-Glucose + ROH (R03527, EC 3.2.1.21). Catalysed by beta-glucosidase: A1122_12025, A1122_01995.

[Modules complete in this genome]
- Glycogen degradation, glycogen => glucose-6P (M00855)
- Glycogen biosynthesis, glucose-1P => glycogen/starch (M00854)
